Propanoate metabolism in Escherichia coli DEC9D
Subsystem of AGORA2 Escherichia coli DEC9D, a genome-scale metabolic model of Escherichia coli DEC9D, version 2.01. It holds 16 reactions and 29 genes.

1. 2-Hydroxybutyrate:NAD+ Oxidoreductase, EC 1.1.1.27
   2-Hydroxybutyrate + Nicotinamide adenine dinucleotide <=> 2-Oxobutanoate + proton + Nicotinamide adenine dinucleotide - reduced  (cytosol)
   Genes: BD26_RS05000
   Rhea 36374; KEGG R01000; MetaNetX MNXR94796

2. 2-Oxobutanoate formate lyase, EC 2.3.1.54
   2-Oxobutanoate + Coenzyme A => Formate + Propanoyl-CoA  (cytosol)
   Genes: (BD26_RS20095 or BD26_RS03010 or BD26_RS07415) or BD26_RS07415
   MetaNetX MNXR3938

3. 2-Methylcitrate Synthase, EC 2.3.3.5
   Water + Oxaloacetate + Propanoyl-CoA => 2-methylcitrate(3-) + Coenzyme A + proton  (cytosol)
   Genes: (WP_001285912.1 or BD26_RS22650) or BD26_RS02730
   Rhea 23783; KEGG R00931; MetaNetX MNXR101417

4. 2-methylcitrate dehydratase, EC 4.2.1.79
   2-methylcitrate(3-) => (Z)-but-2-ene-1,2,3-tricarboxylate + Water  (cytosol)
   Genes: BD26_RS22645 or WP_001275861.1
   MetaNetX MNXR33677

5. 2-methylisocitrate dehydratase, EC 4.2.1.99
   (Z)-but-2-ene-1,2,3-tricarboxylate + Water => (2S,3R)-3-hydroxybutane-1,2,3-tricarboxylate  (cytosol)

6. methylisocitrate lyase, EC 4.1.3.30
   (2S,3R)-3-hydroxybutane-1,2,3-tricarboxylate <=> Pyruvate + Succinate  (cytosol)
   Genes: BD26_RS22655 or WP_000052197.1
   MetaNetX MNXR3442

7. Malonyl CoA pyruvate carboxytransferase
   Malonyl-CoA + Pyruvate <=> Acetyl-CoA + Oxaloacetate  (cytosol)
   Genes: BD26_RS01060
   MetaNetX MNXR14578

8. S 2 Methyl 3 oxopropanoyl CoA pyruvate carboxyltransferase
   (S)-methylmalonyl-CoA(5-) + Pyruvate <=> Oxaloacetate + Propanoyl-CoA  (cytosol)
   Genes: BD26_RS01060
   MetaNetX MNXR84576

9. Phosphate acetyltransferase, EC 2.3.1.8
   hydrogenphosphate + Propanoyl-CoA => Coenzyme A + Propanoyl phosphate  (cytosol)
   Genes: BD26_RS12420 or WP_000086722.1
   MetaNetX MNXR4501

10. Propionate kinase, EC 2.7.2.1
   ADP + Propanoyl phosphate <=> ATP + Propionate  (cytosol)
   Genes: (BD26_RS12425 or BD26_RS07410 or WP_000095707.1) or (WP_001297162.1 or BD26_RS07410) or (BD26_RS07410 or WP_001297162.1)
   MetaNetX MNXR4375

11. Acetate Coenzyme A Ligase (ADP-Forming), EC 6.2.1.13
   ATP + Coenzyme A + Propionate => ADP + hydrogenphosphate + Propanoyl-CoA  (cytosol)
   Genes: (BD26_RS02195 or WP_000078227.1) and BD26_RS22640
   MetaNetX MNXR95221

12. Acetyl Coenzyme A Synthase (Propionate), EC 6.2.1.17
   ATP + Coenzyme A + Propionate => AMP + Propanoyl-CoA + Diphosphate  (cytosol)
   Genes: BD26_RS22640
   MetaNetX MNXR95222

13. 3-Hydroxypropionate Dehydrogenase, EC 1.1.1.59
   3-hydroxypropionate + Nicotinamide adenine dinucleotide <=> proton + 3-oxopropanoate + Nicotinamide adenine dinucleotide - reduced  (cytosol)
   Genes: BD26_RS16660
   MetaNetX MNXR161

14. 3-Oxopropanoate:NADP+ oxidoreductase (decarboxylating, CoA-acetylating)
   Coenzyme A + 3-oxopropanoate + Nicotinamide adenine dinucleotide phosphate <=> proton + Malonyl-CoA + Nicotinamide adenine dinucleotide phosphate - reduced  (cytosol)
   Genes: BD26_RS05930 or WP_000799956.1 or WP_001289165.1
   MetaNetX MNXR8994

15. Acetoacetyl Coenzyme A:Acetate Coa-Transferase, EC 6.2.1.16
   Acetoacetate + ATP + Coenzyme A => Acetoacetyl-CoA + AMP + Diphosphate  (cytosol)
   Genes: unknown gene and (WP_001295492.1 or BD26_RS15155)
   Rhea 16120; KEGG R01357; MetaNetX MNXR95136

16. Methylmalonyl-CoA mutase, EC 5.4.99.2
   Succinyl-CoA <=> (R)-methylmalonyl-CoA(5-)  (cytosol)
   Genes: BD26_RS08800 or WP_000073248.1
   MetaNetX MNXR3604